# Metabolic pathways - Hydrogenophilus thermoluteolus (part 2 of 7)
KEGG pathway htl01100
Organism: Hydrogenophilus thermoluteolus (Prokaryotes > Bacteria > other Pseudomonadota > Hydrogenophilus)
Genes are placed on KEGG's reference pathway by orthology. The organism may not use every step.

## Valine/isoleucine biosynthesis, pyruvate => valine / 2-oxobutanoate => isoleucine (module M00019, complete in this genome)
Step 9: (R)-2,3-Dihydroxy-3-methylpentanoate <=> (S)-3-Methyl-2-oxopentanoic acid. (R)-2,3-Dihydroxy-3-methylpentanoate <=> (S)-3-Methyl-2-oxopentanoic acid + H2O (R05070, EC 4.2.1.9). Catalysed by dihydroxy-acid dehydratase: HPTL_1745.
Step 10: (S)-3-Methyl-2-oxopentanoic acid <=> L-Isoleucine. L-Isoleucine + 2-Oxoglutarate <=> (S)-3-Methyl-2-oxopentanoic acid + L-Glutamate (R02199, EC 2.6.1.42). Catalysed by branched-chain amino acid aminotransferase: HPTL_1453.

## De novo purine biosynthesis, PRPP + glutamine => IMP (module M00048, complete in this genome)
Step 1: 5-Phospho-alpha-D-ribose 1-diphosphate + L-Glutamine <=> 5-Phosphoribosylamine. 5-Phosphoribosylamine + Diphosphate + L-Glutamate <=> L-Glutamine + 5-Phospho-alpha-D-ribose 1-diphosphate + H2O (R01072, EC 2.4.2.14). Catalysed by amidophosphoribosyltransferase: HPTL_1209.
Step 2: 5-Phosphoribosylamine <=> 5'-Phosphoribosylglycinamide. ATP + 5-Phosphoribosylamine + Glycine <=> ADP + Orthophosphate + 5'-Phosphoribosylglycinamide (R04144, EC 6.3.4.13). Catalysed by phosphoribosylamine---glycine ligase: purD (HPTL_1260).
Step 3: 5'-Phosphoribosylglycinamide <=> 5'-Phosphoribosyl-N-formylglycinamide. 10-Formyltetrahydrofolate + 5'-Phosphoribosylglycinamide <=> Tetrahydrofolate + 5'-Phosphoribosyl-N-formylglycinamide (R04325, EC 2.1.2.2). Catalysed by phosphoribosylglycinamide formyltransferase 1: purN (HPTL_0442).
Step 4: 5'-Phosphoribosyl-N-formylglycinamide <=> 2-(Formamido)-N1-(5'-phosphoribosyl)acetamidine. ATP + 5'-Phosphoribosyl-N-formylglycinamide + L-Glutamine + H2O <=> ADP + Orthophosphate + 2-(Formamido)-N1-(5'-phosphoribosyl)acetamidine + L-Glutamate (R04463, EC 6.3.5.3). Catalysed by phosphoribosylformylglycinamidine synthase: purL (HPTL_1344).
Step 5: 2-(Formamido)-N1-(5'-phosphoribosyl)acetamidine <=> Aminoimidazole ribotide. ATP + 2-(Formamido)-N1-(5'-phosphoribosyl)acetamidine <=> ADP + Orthophosphate + Aminoimidazole ribotide (R04208, EC 6.3.3.1). Catalysed by phosphoribosylformylglycinamidine cyclo-ligase: purG (HPTL_1612).
Step 6: Aminoimidazole ribotide <=> 5-Carboxyamino-1-(5-phospho-D-ribosyl)imidazole. ATP + Aminoimidazole ribotide + HCO3- <=> ADP + Orthophosphate + 5-Carboxyamino-1-(5-phospho-D-ribosyl)imidazole (R07404, EC 6.3.4.18). Catalysed by 5-(carboxyamino)imidazole ribonucleotide synthase: HPTL_0852.
Step 7: 5-Carboxyamino-1-(5-phospho-D-ribosyl)imidazole <=> 1-(5-Phospho-D-ribosyl)-5-amino-4-imidazolecarboxylate (R07405, EC 5.4.99.18). Catalysed by 5-(carboxyamino)imidazole ribonucleotide mutase: HPTL_0851.
Step 8: 1-(5-Phospho-D-ribosyl)-5-amino-4-imidazolecarboxylate <=> 1-(5'-Phosphoribosyl)-5-amino-4-(N-succinocarboxamide)-imidazole. ATP + 1-(5-Phospho-D-ribosyl)-5-amino-4-imidazolecarboxylate + L-Aspartate <=> ADP + Orthophosphate + 1-(5'-Phosphoribosyl)-5-amino-4-(N-succinocarboxamide)-imidazole (R04591, EC 6.3.2.6). Catalysed by phosphoribosylaminoimidazole-succinocarboxamide synthase: purC (HPTL_1240).
Step 9: 1-(5'-Phosphoribosyl)-5-amino-4-(N-succinocarboxamide)-imidazole <=> 1-(5'-Phosphoribosyl)-5-amino-4-imidazolecarboxamide. 1-(5'-Phosphoribosyl)-5-amino-4-(N-succinocarboxamide)-imidazole <=> Fumarate + 1-(5'-Phosphoribosyl)-5-amino-4-imidazolecarboxamide (R04559, EC 4.3.2.2). Catalysed by adenylosuccinate lyase: HPTL_0782.
Step 10: 1-(5'-Phosphoribosyl)-5-amino-4-imidazolecarboxamide <=> 1-(5'-Phosphoribosyl)-5-formamido-4-imidazolecarboxamide. 10-Formyltetrahydrofolate + 1-(5'-Phosphoribosyl)-5-amino-4-imidazolecarboxamide <=> Tetrahydrofolate + 1-(5'-Phosphoribosyl)-5-formamido-4-imidazolecarboxamide (R04560, EC 2.1.2.3). Catalysed by phosphoribosylaminoimidazolecarboxamide formyltransferase / IMP cyclohydrolase: purH (HPTL_1259).
Step 11: 1-(5'-Phosphoribosyl)-5-formamido-4-imidazolecarboxamide <=> IMP. IMP + H2O <=> 1-(5'-Phosphoribosyl)-5-formamido-4-imidazolecarboxamide (R01127, EC 3.5.4.10). Catalysed by phosphoribosylaminoimidazolecarboxamide formyltransferase / IMP cyclohydrolase: purH.

## Glycolysis (Embden-Meyerhof pathway), glucose => pyruvate (module M00001, complete in this genome)
Step 1: alpha-D-Glucose <=> alpha-D-Glucose 6-phosphate. ATP + alpha-D-Glucose <=> ADP + alpha-D-Glucose 6-phosphate (R01786, EC 2.7.1.2). Catalysed by glucokinase: HPTL_1816.
Step 2: alpha-D-Glucose 6-phosphate <=> D-Fructose 6-phosphate (R13199, EC 5.3.1.9). Catalysed by glucose-6-phosphate isomerase: pgi (HPTL_0488).
Step 3: D-Fructose 6-phosphate <=> D-Fructose 1,6-bisphosphate. ATP + D-Fructose 6-phosphate <=> ADP + D-Fructose 1,6-bisphosphate (R00756, EC 2.7.1.11). Catalysed by ATP-dependent phosphofructokinase / diphosphate-dependent phosphofructokinase: pfkA (HPTL_1166).
Step 4: D-Fructose 1,6-bisphosphate <=> Glycerone phosphate + D-Glyceraldehyde 3-phosphate. Reaction R01068 (HPTL_0825, cbbA), as in step 5 of module M00165.
Step 5: Glycerone phosphate <=> D-Glyceraldehyde 3-phosphate. Reaction R01015 (tpiA), as in step 4 of module M00165.
Step 6: D-Glyceraldehyde 3-phosphate <=> 3-Phospho-D-glyceroyl phosphate. Reaction R01061 (HPTL_0827), as in step 3 of module M00165.
Step 7: 3-Phospho-D-glyceroyl phosphate <=> 3-Phospho-D-glycerate. Reaction R01512 (HPTL_0826), as in step 2 of module M00165.
* Alternative to steps 6-7: D-Glyceraldehyde 3-phosphate <=> 3-Phospho-D-glycerate. D-Glyceraldehyde 3-phosphate + H2O + 2 Oxidized ferredoxin <=> 3-Phospho-D-glycerate + 2 H+ + 2 Reduced ferredoxin (R07159, EC 1.2.7.6). Catalysed by glyceraldehyde-3-phosphate dehydrogenase (ferredoxin): HPTL_0438.
Step 8: 3-Phospho-D-glycerate <=> 2-Phospho-D-glycerate. 2-Phospho-D-glycerate <=> 3-Phospho-D-glycerate (R01518, EC 5.4.2.11). Catalysed by 2,3-bisphosphoglycerate-dependent phosphoglycerate mutase: HPTL_1290.
Step 9: 2-Phospho-D-glycerate <=> Phosphoenolpyruvate. 2-Phospho-D-glycerate <=> Phosphoenolpyruvate + H2O (R00658, EC 4.2.1.11). Catalysed by enolase 1/2/3: eno (HPTL_1578).
Step 10: Phosphoenolpyruvate <=> Pyruvate. ATP + Pyruvate <=> ADP + Phosphoenolpyruvate (R00200, EC 2.7.1.40). Catalysed by pyruvate kinase: pykA (HPTL_0833).

## Heme biosynthesis, plants and bacteria, glutamate => heme (module M00121, complete in this genome)
Step 1: L-Glutamate <=> L-Glutamyl-tRNA(Glu). tRNA(Glu) + L-Glutamate + ATP <=> L-Glutamyl-tRNA(Glu) + Diphosphate + AMP (R05578, EC 6.1.1.17). Catalysed by glutamyl-tRNA synthetase: gltX (HPTL_0854).
Step 2: L-Glutamyl-tRNA(Glu) <=> (S)-4-Amino-5-oxopentanoate. L-Glutamyl-tRNA(Glu) + NADPH + H+ <=> (S)-4-Amino-5-oxopentanoate + tRNA(Glu) + NADP+ (R04109, EC 1.2.1.70). Catalysed by glutamyl-tRNA reductase: HPTL_0559.
Step 3: (S)-4-Amino-5-oxopentanoate <=> 5-Aminolevulinate. 5-Aminolevulinate <=> (S)-4-Amino-5-oxopentanoate (R02272, EC 5.4.3.8). Catalysed by glutamate-1-semialdehyde 2,1-aminomutase: HPTL_1802.
Step 4: 5-Aminolevulinate <=> Porphobilinogen. 2 5-Aminolevulinate <=> Porphobilinogen + 2 H2O (R00036, EC 4.2.1.24). Catalysed by porphobilinogen synthase: HPTL_1659.
Step 5: Porphobilinogen <=> Hydroxymethylbilane. 4 Porphobilinogen + H2O <=> Hydroxymethylbilane + 4 Ammonia (R00084, EC 2.5.1.61). Catalysed by hydroxymethylbilane synthase: hemC (HPTL_0295).
Step 6: Hydroxymethylbilane <=> Uroporphyrinogen III. Hydroxymethylbilane <=> Uroporphyrinogen III + H2O (R03165, EC 4.2.1.75). Catalysed by uroporphyrinogen-III synthase: hemD (HPTL_0296).
Step 7: Uroporphyrinogen III <=> Coproporphyrinogen III. Uroporphyrinogen III <=> Coproporphyrinogen III + 4 CO2 (R03197, EC 4.1.1.37). Catalysed by uroporphyrinogen decarboxylase: HPTL_2072.
Step 8: Coproporphyrinogen III <=> Protoporphyrinogen IX. Coproporphyrinogen III + Oxygen <=> Protoporphyrinogen IX + 2 CO2 + 2 H2O (R03220, EC 1.3.3.3). Catalysed by coproporphyrinogen III oxidase: hemF (HPTL_1261). Alternatively: Coproporphyrinogen III + 2 S-Adenosyl-L-methionine <=> Protoporphyrinogen IX + 2 CO2 + 2 L-Methionine + 2 5'-Deoxyadenosine (R06895, EC 1.3.98.3). Catalysed by oxygen-independent coproporphyrinogen III oxidase: hemN (HPTL_0637).
Step 9: Protoporphyrinogen IX <=> Protoporphyrin. Protoporphyrinogen IX + 3 Acceptor <=> Protoporphyrin + 3 Reduced acceptor (R12605, EC 1.3.99.-). Catalysed by protoporphyrinogen IX oxidase: HPTL_1736.
Step 10: Protoporphyrin <=> Heme. Protoporphyrin + Fe2+ <=> Heme + 2 H+ (R00310, EC 4.98.1.1). Catalysed by protoporphyrin/coproporphyrin ferrochelatase: hemH (HPTL_1198).

## Histidine biosynthesis, PRPP => histidine (module M00026, complete in this genome)
Step 1: 5-Phospho-alpha-D-ribose 1-diphosphate <=> 1-(5-Phospho-D-ribosyl)-ATP. 1-(5-Phospho-D-ribosyl)-ATP + Diphosphate <=> ATP + 5-Phospho-alpha-D-ribose 1-diphosphate (R01071, EC 2.4.2.17). Catalysed by ATP phosphoribosyltransferase: HPTL_1315; ATP phosphoribosyltransferase regulatory subunit: hisZ (HPTL_0436).
Step 2: 1-(5-Phospho-D-ribosyl)-ATP <=> Phosphoribosyl-AMP. 1-(5-Phospho-D-ribosyl)-ATP + H2O <=> Phosphoribosyl-AMP + Diphosphate (R04035, EC 3.6.1.31). Catalysed by phosphoribosyl-ATP pyrophosphohydrolase: hisE (HPTL_1083).
Step 3: Phosphoribosyl-AMP <=> 5-(5-Phospho-D-ribosylaminoformimino)-1-(5-phosphoribosyl)-imidazole-4-carboxamide. Phosphoribosyl-AMP + H2O <=> 5-(5-Phospho-D-ribosylaminoformimino)-1-(5-phosphoribosyl)-imidazole-4-carboxamide (R04037, EC 3.5.4.19). Catalysed by phosphoribosyl-AMP cyclohydrolase: hisI (HPTL_1084).
Step 4: 5-(5-Phospho-D-ribosylaminoformimino)-1-(5-phosphoribosyl)-imidazole-4-carboxamide <=> N-(5'-Phospho-D-1'-ribulosylformimino)-5-amino-1-(5''-phospho-D-ribosyl)-4-imidazolecarboxamide (R04640, EC 5.3.1.16). Catalysed by phosphoribosylformimino-5-aminoimidazole carboxamide ribotide isomerase: hisA (HPTL_1086).
Step 5: N-(5'-Phospho-D-1'-ribulosylformimino)-5-amino-1-(5''-phospho-D-ribosyl)-4-imidazolecarboxamide <=> D-erythro-1-(Imidazol-4-yl)glycerol 3-phosphate. N-(5'-Phospho-D-1'-ribulosylformimino)-5-amino-1-(5''-phospho-D-ribosyl)-4-imidazolecarboxamide + L-Glutamine <=> D-erythro-1-(Imidazol-4-yl)glycerol 3-phosphate + 1-(5'-Phosphoribosyl)-5-amino-4-imidazolecarboxamide + L-Glutamate (R04558, EC 4.3.2.10). Catalysed by imidazole glycerol-phosphate synthase subunit HisF: hisF (HPTL_1085); imidazole glycerol-phosphate synthase subunit HisH: hisH (HPTL_1087).
Step 6: D-erythro-1-(Imidazol-4-yl)glycerol 3-phosphate <=> 3-(Imidazol-4-yl)-2-oxopropyl phosphate. D-erythro-1-(Imidazol-4-yl)glycerol 3-phosphate <=> 3-(Imidazol-4-yl)-2-oxopropyl phosphate + H2O (R03457, EC 4.2.1.19). Catalysed by imidazoleglycerol-phosphate dehydratase: hisB (HPTL_1088).
Step 7: 3-(Imidazol-4-yl)-2-oxopropyl phosphate <=> L-Histidinol phosphate. L-Histidinol phosphate + 2-Oxoglutarate <=> 3-(Imidazol-4-yl)-2-oxopropyl phosphate + L-Glutamate (R03243, EC 2.6.1.9). Catalysed by histidinol-phosphate aminotransferase: hisC (HPTL_1089), HPTL_1835.
Step 8: L-Histidinol phosphate <=> L-Histidinol. L-Histidinol phosphate + H2O <=> L-Histidinol + Orthophosphate (R03013, EC 3.1.3.15). Catalysed by histidinol-phosphatase: HPTL_1614.
Step 9: L-Histidinol <=> L-Histidinal. L-Histidinol + NAD+ <=> L-Histidinal + NADH + H+ (R03012, EC 1.1.1.23). Catalysed by histidinol dehydrogenase: HPTL_1314.
Step 10: L-Histidinal <=> L-Histidine. L-Histidinal + H2O + NAD+ <=> L-Histidine + NADH + H+ (R01163, EC 1.1.1.23). Catalysed by histidinol dehydrogenase: HPTL_1314.

## Lysine biosynthesis, succinyl-DAP pathway, aspartate => lysine (module M00016, complete in this genome)
Step 1: L-Aspartate <=> 4-Phospho-L-aspartate. ATP + L-Aspartate <=> ADP + 4-Phospho-L-aspartate (R00480, EC 2.7.2.4). Catalysed by aspartate kinase: HPTL_0856.
Step 2: 4-Phospho-L-aspartate <=> L-Aspartate 4-semialdehyde. L-Aspartate 4-semialdehyde + Orthophosphate + NADP+ <=> 4-Phospho-L-aspartate + NADPH + H+ (R02291, EC 1.2.1.11). Catalysed by aspartate-semialdehyde dehydrogenase: asd (HPTL_1220).
Step 3: L-Aspartate 4-semialdehyde <=> (2S,4S)-4-Hydroxy-2,3,4,5-tetrahydrodipicolinate. L-Aspartate 4-semialdehyde + Pyruvate <=> (2S,4S)-4-Hydroxy-2,3,4,5-tetrahydrodipicolinate + H2O (R10147, EC 4.3.3.7). Catalysed by 4-hydroxy-tetrahydrodipicolinate synthase: dapA (HPTL_1974).
Step 4: (2S,4S)-4-Hydroxy-2,3,4,5-tetrahydrodipicolinate <=> 2,3,4,5-Tetrahydrodipicolinate. 2,3,4,5-Tetrahydrodipicolinate + NAD+ + H2O <=> (2S,4S)-4-Hydroxy-2,3,4,5-tetrahydrodipicolinate + NADH + H+ (R04198, EC 1.17.1.8). Catalysed by 4-hydroxy-tetrahydrodipicolinate reductase: dapB (HPTL_1192). Alternatively: 2,3,4,5-Tetrahydrodipicolinate + NADP+ + H2O <=> (2S,4S)-4-Hydroxy-2,3,4,5-tetrahydrodipicolinate + NADPH + H+ (R04199, EC 1.17.1.8). Catalysed by 4-hydroxy-tetrahydrodipicolinate reductase: dapB.
Step 5: 2,3,4,5-Tetrahydrodipicolinate <=> N-Succinyl-2-L-amino-6-oxoheptanedioate. Succinyl-CoA + 2,3,4,5-Tetrahydrodipicolinate + H2O <=> CoA + N-Succinyl-2-L-amino-6-oxoheptanedioate (R04365, EC 2.3.1.117). Catalysed by 2,3,4,5-tetrahydropyridine-2,6-dicarboxylate N-succinyltransferase: HPTL_1065.
Step 6: N-Succinyl-2-L-amino-6-oxoheptanedioate <=> N-Succinyl-LL-2,6-diaminoheptanedioate. N-Succinyl-LL-2,6-diaminoheptanedioate + 2-Oxoglutarate <=> N-Succinyl-2-L-amino-6-oxoheptanedioate + L-Glutamate (R04475, EC 2.6.1.17). Catalysed by acetylornithine/N-succinyldiaminopimelate aminotransferase: HPTL_0447.
Step 7: N-Succinyl-LL-2,6-diaminoheptanedioate <=> LL-2,6-Diaminoheptanedioate. N-Succinyl-LL-2,6-diaminoheptanedioate + H2O <=> Succinate + LL-2,6-Diaminoheptanedioate (R02734, EC 3.5.1.18). Catalysed by succinyl-diaminopimelate desuccinylase: HPTL_1063.
Step 8: LL-2,6-Diaminoheptanedioate <=> meso-2,6-Diaminoheptanedioate (R02735, EC 5.1.1.7). Catalysed by diaminopimelate epimerase: dapF (HPTL_0202).
Step 9: meso-2,6-Diaminoheptanedioate <=> L-Lysine. meso-2,6-Diaminoheptanedioate <=> L-Lysine + CO2 (R00451, EC 4.1.1.20). Catalysed by diaminopimelate decarboxylase: HPTL_1280, HPTL_1335.

## Cobalamin biosynthesis, cobyrinate a,c-diamide => cobalamin (module M00122, complete in this genome)
Step 1: Cob(II)yrinate a,c diamide <=> Adenosyl cobyrinate a,c diamide. 2 ATP + 2 Cob(II)yrinate a,c diamide + [Reduced NADPH---hemoprotein reductase] <=> 2 Triphosphate + 2 Adenosyl cobyrinate a,c diamide + [Oxidized NADPH---hemoprotein reductase] (R12184, EC 2.5.1.17). Catalysed by cob(I)alamin adenosyltransferase: HPTL_0699; cob(I)alamin adenosyltransferase: HPTL_1939.
Step 2: Adenosyl cobyrinate a,c diamide <=> Adenosyl cobyrinate hexaamide. Adenosyl cobyrinate a,c diamide + 4 L-Glutamine + 4 ATP + 4 H2O <=> Adenosyl cobyrinate hexaamide + 4 L-Glutamate + 4 Orthophosphate + 4 ADP (R05225, EC 6.3.5.10). Catalysed by adenosylcobyric acid synthase: cobQ (HPTL_1886).
Step 3: Adenosyl cobyrinate hexaamide <=> Adenosyl cobinamide. ATP + Adenosyl cobyrinate hexaamide + (R)-1-Aminopropan-2-ol <=> ADP + Orthophosphate + Adenosyl cobinamide (R07302, EC 6.3.1.10). Catalysed by cobalamin biosynthesis protein CobC: HPTL_1889; adenosylcobinamide-phosphate synthase: cobD (HPTL_1888).
Step 4: Adenosyl cobinamide <=> Adenosyl cobinamide phosphate. Adenosyl cobinamide + ATP <=> Adenosyl cobinamide phosphate + ADP (R05221, EC 2.7.1.156). Catalysed by adenosylcobinamide kinase / adenosylcobinamide-phosphate guanylyltransferase: HPTL_1959. Alternatively: Adenosyl cobinamide + GTP <=> Adenosyl cobinamide phosphate + GDP (R06558, EC 2.7.1.156). Catalysed by adenosylcobinamide kinase / adenosylcobinamide-phosphate guanylyltransferase: HPTL_1959.
* Alternative to steps 3-4: Adenosyl cobyrinate hexaamide <=> Adenosyl cobinamide phosphate. Adenosyl cobyrinate hexaamide + D-1-Aminopropan-2-ol O-phosphate + ATP <=> Adenosyl cobinamide phosphate + ADP + Orthophosphate (R06529, EC 6.3.1.10). Catalysed by cobalamin biosynthesis protein CobC: HPTL_1889; adenosylcobinamide-phosphate synthase: cobD.
Step 5: Adenosyl cobinamide phosphate <=> Adenosine-GDP-cobinamide. Adenosyl cobinamide phosphate + GTP <=> Adenosine-GDP-cobinamide + Diphosphate (R05222, EC 2.7.7.62). Catalysed by adenosylcobinamide kinase / adenosylcobinamide-phosphate guanylyltransferase: HPTL_1959.
Step 6: New starting compound: Dimethylbenzimidazole <=> N1-(5-Phospho-alpha-D-ribosyl)-5,6-dimethylbenzimidazole. Nicotinate D-ribonucleotide + Dimethylbenzimidazole <=> Nicotinate + N1-(5-Phospho-alpha-D-ribosyl)-5,6-dimethylbenzimidazole + H+ (R04148, EC 2.4.2.21). Catalysed by nicotinate-nucleotide--dimethylbenzimidazole phosphoribosyltransferase: HPTL_1960.
Step 7: N1-(5-Phospho-alpha-D-ribosyl)-5,6-dimethylbenzimidazole <=> alpha-Ribazole. N1-(5-Phospho-alpha-D-ribosyl)-5,6-dimethylbenzimidazole + H2O <=> alpha-Ribazole + Orthophosphate (R04594, EC 3.1.3.73). Catalysed by alpha-ribazole phosphatase: HPTL_1962.
Step 8: Adenosine-GDP-cobinamide + alpha-Ribazole <=> Cobamide coenzyme. Cobamide coenzyme + GMP <=> Adenosine-GDP-cobinamide + alpha-Ribazole (R05223, EC 2.7.8.26). Catalysed by adenosylcobinamide-GDP ribazoletransferase: HPTL_1961.

## Pimeloyl-ACP biosynthesis, BioC-BioH pathway, malonyl-ACP => pimeloyl-ACP (module M00572, complete in this genome)
Step 1: Malonyl-[acyl-carrier protein] <=> Malonyl-[acp] methyl ester. S-Adenosyl-L-methionine + Malonyl-[acyl-carrier protein] <=> S-Adenosyl-L-homocysteine + Malonyl-[acp] methyl ester (R09543, EC 2.1.1.197). Catalysed by malonyl-CoA O-methyltransferase: bioC (HPTL_1307), HPTL_1657.
Step 2: Malonyl-[acp] methyl ester <=> 3-Ketoglutaryl-[acp] methyl ester. Malonyl-[acp] methyl ester + Malonyl-[acyl-carrier protein] <=> 3-Ketoglutaryl-[acp] methyl ester + CO2 + Acyl-carrier protein (R10115, EC 2.3.1.179). Catalysed by 3-oxoacyl-[acyl-carrier-protein] synthase II: HPTL_0350.
Step 3: 3-Ketoglutaryl-[acp] methyl ester <=> 3-Hydroxyglutaryl-[acp] methyl ester. 3-Ketoglutaryl-[acp] methyl ester + NADPH + H+ <=> 3-Hydroxyglutaryl-[acp] methyl ester + NADP+ (R10116, EC 1.1.1.100). Catalysed by 3-oxoacyl-[acyl-carrier protein] reductase: HPTL_0348.
Step 4: 3-Hydroxyglutaryl-[acp] methyl ester <=> Enoylglutaryl-[acp] methyl ester. 3-Hydroxyglutaryl-[acp] methyl ester <=> Enoylglutaryl-[acp] methyl ester + H2O (R10117, EC 4.2.1.59). Catalysed by 3-hydroxyacyl-[acyl-carrier-protein] dehydratase: HPTL_0868.
Step 5: Enoylglutaryl-[acp] methyl ester <=> Glutaryl-[acp] methyl ester. Enoylglutaryl-[acp] methyl ester + NADPH + H+ <=> Glutaryl-[acp] methyl ester + NADP+ (R10118, EC 1.3.1.10). Catalysed by enoyl-[acyl-carrier protein] reductase I: fabI.
Step 6: Glutaryl-[acp] methyl ester <=> 3-Ketopimeloyl-[acp] methyl ester. Glutaryl-[acp] methyl ester + Malonyl-[acyl-carrier protein] <=> 3-Ketopimeloyl-[acp] methyl ester + CO2 + Acyl-carrier protein (R10119, EC 2.3.1.179). Catalysed by 3-oxoacyl-[acyl-carrier-protein] synthase II: HPTL_0350.
Step 7: 3-Ketopimeloyl-[acp] methyl ester <=> 3-Hydroxypimeloyl-[acp] methyl ester. 3-Ketopimeloyl-[acp] methyl ester + NADPH + H+ <=> 3-Hydroxypimeloyl-[acp] methyl ester + NADP+ (R10120, EC 1.1.1.100). Catalysed by 3-oxoacyl-[acyl-carrier protein] reductase: HPTL_0348.
Step 8: 3-Hydroxypimeloyl-[acp] methyl ester <=> Enoylpimeloyl-[acp] methyl ester. 3-Hydroxypimeloyl-[acp] methyl ester <=> Enoylpimeloyl-[acp] methyl ester + H2O (R10121, EC 4.2.1.59). Catalysed by 3-hydroxyacyl-[acyl-carrier-protein] dehydratase: HPTL_0868.
Step 9: Enoylpimeloyl-[acp] methyl ester <=> Pimeloyl-[acyl-carrier protein] methyl ester. Enoylpimeloyl-[acp] methyl ester + NADPH + H+ <=> Pimeloyl-[acyl-carrier protein] methyl ester + NADP+ (R10122, EC 1.3.1.10). Catalysed by enoyl-[acyl-carrier protein] reductase I: fabI.
Step 10: Pimeloyl-[acyl-carrier protein] methyl ester <=> Pimeloyl-[acyl-carrier protein]. Pimeloyl-[acyl-carrier protein] methyl ester + H2O <=> Pimeloyl-[acyl-carrier protein] + Methanol (R09725, EC 3.1.1.85). Catalysed by pimeloyl-[acyl-carrier protein] methyl ester esterase: HPTL_1201.

## PreQ1 biosynthesis, GTP => 7-Aminomethyl-7-deazaguanine (module M00988, complete in this genome)
Step 1: GTP <=> Formamidopyrimidine nucleoside triphosphate. GTP + H2O <=> Formamidopyrimidine nucleoside triphosphate (R00428, EC 3.5.4.16). Catalysed by GTP cyclohydrolase IB: HPTL_0318.
Step 2: Formamidopyrimidine nucleoside triphosphate <=> 2,5-Diaminopyrimidine nucleoside triphosphate. Formamidopyrimidine nucleoside triphosphate + H2O <=> 2,5-Diaminopyrimidine nucleoside triphosphate + Formate (R05046, EC 3.5.4.16). Catalysed by GTP cyclohydrolase IB: HPTL_0318.
Step 3: 2,5-Diaminopyrimidine nucleoside triphosphate <=> 2,5-Diamino-6-(5'-triphosphoryl-3',4'-trihydroxy-2'-oxopentyl)-amino-4-oxopyrimidine (R05048, EC 3.5.4.16). Catalysed by GTP cyclohydrolase IB: HPTL_0318.
Step 4: 2,5-Diamino-6-(5'-triphosphoryl-3',4'-trihydroxy-2'-oxopentyl)-amino-4-oxopyrimidine <=> 7,8-Dihydroneopterin 3'-triphosphate. 7,8-Dihydroneopterin 3'-triphosphate + H2O <=> 2,5-Diamino-6-(5'-triphosphoryl-3',4'-trihydroxy-2'-oxopentyl)-amino-4-oxopyrimidine (R04639, EC 3.5.4.16). Catalysed by GTP cyclohydrolase IB: HPTL_0318.
Step 5: 7,8-Dihydroneopterin 3'-triphosphate <=> 6-Carboxy-5,6,7,8-tetrahydropterin. 7,8-Dihydroneopterin 3'-triphosphate + H2O <=> 6-Carboxy-5,6,7,8-tetrahydropterin + Acetaldehyde + Triphosphate (R09959, EC 4.1.2.50). Catalysed by 6-pyruvoyltetrahydropterin/6-carboxytetrahydropterin synthase: HPTL_0882.
Step 6: 6-Carboxy-5,6,7,8-tetrahydropterin <=> 7-Carboxy-7-carbaguanine. 6-Carboxy-5,6,7,8-tetrahydropterin <=> 7-Carboxy-7-carbaguanine + Ammonia (R10002, EC 4.3.99.3). Catalysed by 7-carboxy-7-deazaguanine synthase: HPTL_1771.
Step 7: 7-Carboxy-7-carbaguanine <=> 7-Cyano-7-carbaguanine. 2 ATP + Ammonia + 7-Carboxy-7-carbaguanine <=> 2 AMP + 2 Diphosphate + 7-Cyano-7-carbaguanine (R09978, EC 6.3.4.20). Catalysed by 7-cyano-7-deazaguanine synthase: HPTL_1770.
Step 8: 7-Cyano-7-carbaguanine <=> 7-Aminomethyl-7-carbaguanine. 7-Aminomethyl-7-carbaguanine + 2 NADP+ <=> 7-Cyano-7-carbaguanine + 2 NADPH + 2 H+ (R07605, EC 1.7.1.13). Catalysed by 7-cyano-7-deazaguanine reductase: HPTL_1741.

## Shikimate pathway, phosphoenolpyruvate + erythrose-4P => chorismate (module M00022, complete in this genome)
Step 1: Phosphoenolpyruvate + D-Erythrose 4-phosphate <=> 2-Dehydro-3-deoxy-D-arabino-heptonate 7-phosphate. Phosphoenolpyruvate + D-Erythrose 4-phosphate + H2O <=> 2-Dehydro-3-deoxy-D-arabino-heptonate 7-phosphate + Orthophosphate (R01826, EC 2.5.1.54). Catalysed by 3-deoxy-7-phosphoheptulonate synthase: HPTL_0698, HPTL_0876.
Step 2: 2-Dehydro-3-deoxy-D-arabino-heptonate 7-phosphate <=> 3-Dehydroquinate. 2-Dehydro-3-deoxy-D-arabino-heptonate 7-phosphate <=> 3-Dehydroquinate + Orthophosphate (R03083, EC 4.2.3.4). Catalysed by 3-dehydroquinate synthase: aroB (HPTL_1715).
Step 3: 3-Dehydroquinate <=> 3-Dehydroshikimate. 3-Dehydroquinate <=> 3-Dehydroshikimate + H2O (R03084, EC 4.2.1.10). Catalysed by 3-dehydroquinate dehydratase II: HPTL_0743.
Step 4: 3-Dehydroshikimate <=> Shikimate. Shikimate + NADP+ <=> 3-Dehydroshikimate + NADPH + H+ (R02413, EC 1.1.1.25). Catalysed by shikimate dehydrogenase: HPTL_1801.
Step 5: Shikimate <=> Shikimate 3-phosphate. ATP + Shikimate <=> ADP + Shikimate 3-phosphate (R02412, EC 2.7.1.71). Catalysed by shikimate kinase: HPTL_1716.
Step 6: Shikimate 3-phosphate <=> 5-O-(1-Carboxyvinyl)-3-phosphoshikimate. Phosphoenolpyruvate + Shikimate 3-phosphate <=> Orthophosphate + 5-O-(1-Carboxyvinyl)-3-phosphoshikimate (R03460, EC 2.5.1.19). Catalysed by 3-phosphoshikimate 1-carboxyvinyltransferase: HPTL_1833.
Step 7: 5-O-(1-Carboxyvinyl)-3-phosphoshikimate <=> Chorismate. 5-O-(1-Carboxyvinyl)-3-phosphoshikimate <=> Chorismate + Orthophosphate (R01714, EC 4.2.3.5). Catalysed by chorismate synthase: aroC (HPTL_1226).

## UDP-MurNAc biosynthesis, Fru-6P => UDP-MurNAc (module M00995, complete in this genome)
Step 1: D-Fructose 6-phosphate <=> D-Glucosamine 6-phosphate. L-Glutamine + D-Fructose 6-phosphate <=> L-Glutamate + D-Glucosamine 6-phosphate (R00768, EC 2.6.1.16). Catalysed by glutamine---fructose-6-phosphate transaminase (isomerizing): HPTL_1697.
Step 2: D-Glucosamine 6-phosphate <=> alpha-D-Glucosamine 1-phosphate. alpha-D-Glucosamine 1-phosphate <=> D-Glucosamine 6-phosphate (R02060, EC 5.4.2.10). Catalysed by phosphoglucosamine mutase: mrsA (HPTL_1184).
Step 3: alpha-D-Glucosamine 1-phosphate <=> N-Acetyl-alpha-D-glucosamine 1-phosphate. Acetyl-CoA + alpha-D-Glucosamine 1-phosphate <=> CoA + N-Acetyl-alpha-D-glucosamine 1-phosphate (R05332, EC 2.3.1.157). Catalysed by bifunctional UDP-N-acetylglucosamine pyrophosphorylase / glucosamine-1-phosphate N-acetyltransferase: HPTL_1698.
Step 4: N-Acetyl-alpha-D-glucosamine 1-phosphate <=> UDP-N-acetyl-alpha-D-glucosamine. UTP + N-Acetyl-alpha-D-glucosamine 1-phosphate <=> Diphosphate + UDP-N-acetyl-alpha-D-glucosamine (R00416, EC 2.7.7.23). Catalysed by bifunctional UDP-N-acetylglucosamine pyrophosphorylase / glucosamine-1-phosphate N-acetyltransferase: HPTL_1698.
Step 5: UDP-N-acetyl-alpha-D-glucosamine <=> UDP-N-acetyl-3-(1-carboxyvinyl)-D-glucosamine. Phosphoenolpyruvate + UDP-N-acetyl-alpha-D-glucosamine <=> UDP-N-acetyl-3-(1-carboxyvinyl)-D-glucosamine + Orthophosphate (R00660, EC 2.5.1.7). Catalysed by UDP-N-acetylglucosamine 1-carboxyvinyltransferase: HPTL_1316.
Step 6: UDP-N-acetyl-3-(1-carboxyvinyl)-D-glucosamine <=> UDP-N-acetylmuramate. UDP-N-acetylmuramate + NAD+ <=> UDP-N-acetyl-3-(1-carboxyvinyl)-D-glucosamine + NADH + H+ (R03191, EC 1.3.1.98). Catalysed by UDP-N-acetylmuramate dehydrogenase: murB (HPTL_0163). Alternatively: UDP-N-acetylmuramate + NADP+ <=> UDP-N-acetyl-3-(1-carboxyvinyl)-D-glucosamine + NADPH + H+ (R03192, EC 1.3.1.98). Catalysed by UDP-N-acetylmuramate dehydrogenase: murB.

## Tryptophan biosynthesis, chorismate => tryptophan (module M00023, complete in this genome)
Step 1: Chorismate <=> Anthranilate. Chorismate + Ammonia <=> Anthranilate + Pyruvate + H2O (R00985, EC 4.1.3.27). Catalysed by anthranilate synthase component I: HPTL_0691; anthranilate synthase component II: HPTL_1593. Alternatively: Chorismate + L-Glutamine <=> Anthranilate + Pyruvate + L-Glutamate (R00986, EC 4.1.3.27). Catalysed by anthranilate synthase component I: HPTL_0691; anthranilate synthase component II: HPTL_1593.
Step 2: Anthranilate <=> N-(5-Phospho-D-ribosyl)anthranilate. N-(5-Phospho-D-ribosyl)anthranilate + Diphosphate <=> Anthranilate + 5-Phospho-alpha-D-ribose 1-diphosphate (R01073, EC 2.4.2.18). Catalysed by anthranilate phosphoribosyltransferase: trpD (HPTL_1592).
Step 3: N-(5-Phospho-D-ribosyl)anthranilate <=> 1-(2-Carboxyphenylamino)-1-deoxy-D-ribulose 5-phosphate (R03509, EC 5.3.1.24). Catalysed by phosphoribosylanthranilate isomerase: HPTL_1216.
Step 4: 1-(2-Carboxyphenylamino)-1-deoxy-D-ribulose 5-phosphate <=> Indoleglycerol phosphate. 1-(2-Carboxyphenylamino)-1-deoxy-D-ribulose 5-phosphate <=> Indoleglycerol phosphate + CO2 + H2O (R03508, EC 4.1.1.48). Catalysed by indole-3-glycerol phosphate synthase: trpC (HPTL_1591).
Step 5: Indoleglycerol phosphate <=> L-Tryptophan. L-Serine + Indoleglycerol phosphate <=> L-Tryptophan + D-Glyceraldehyde 3-phosphate + H2O (R02722, EC 4.2.1.20). Catalysed by tryptophan synthase alpha chain: trpA (HPTL_1214); tryptophan synthase beta chain: trpB (HPTL_1215); tryptophan synthase beta chain: HPTL_0548.

## Glyoxylate cycle (module M00012, complete in this genome)
Step 1: Acetyl-CoA + Oxaloacetate <=> Citrate. Reaction R00351 (HPTL_0583), as in step 1 of module M00009.
Step 2: Citrate <=> cis-Aconitate. Reaction R01325 (HPTL_1714, acnA), as in step 2 of module M00009.
Step 3: cis-Aconitate <=> Isocitrate. Reaction R01900 (HPTL_1714, acnA), as in step 2 of module M00009.
Step 4: Isocitrate <=> Glyoxylate. Isocitrate <=> Succinate + Glyoxylate (R00479, EC 4.1.3.1). Catalysed by isocitrate/methylisocitrate lyase: HPTL_0332.
Step 5: Acetyl-CoA + Glyoxylate <=> (S)-Malate. (S)-Malate + CoA <=> Acetyl-CoA + H2O + Glyoxylate (R00472, EC 2.3.3.9). Catalysed by malate synthase: HPTL_1705.
